One subsystem of Lactobacillus reuteri strain 117n (Tjmoutinho/Lactobacillus), a genome-scale metabolic model of Limosilactobacillus reuteri: 3 reactions and 4 genes.
The model file names no subsystems; reactions are grouped by the subsystem or pathway that their identifiers have in BiGG, VMH, KEGG or MetaCyc, so a group may be only a fragment of its pathway.

- NAD + 4-Hydroxy-5-phenyltetrahydro-1,3-oxazin-2-one ⇌ NADH + H+ + 5-Phenyl-1,3-oxazinane-2,4-dione in the cytosol. 4-hydroxy-5-phenyltetrahydro-1,3-oxazin-2-one:NAD+ oxidoreductase (EC 1.1.1.1), encoded by 1598_._328_._peg_._1311 or 1598_._328_._peg_._2096 or 1598_._328_._peg_._2135 or 1598_._328_._peg_._758.
- NADH + H+ + Aldophosphamide ⇌ NAD + Alcophosphamide in the cytosol. alcophosphamide:NAD+ oxidoreductase (EC 1.1.1.1), encoded by 1598_._328_._peg_._1311 or 1598_._328_._peg_._2096 or 1598_._328_._peg_._2135 or 1598_._328_._peg_._758.
- NAD + 2-Phenyl-1,3-propanediol monocarbamate ⇌ NADH + H+ + 3-Carbamoyl-2-phenylpropionaldehyde in the cytosol. 2-phenyl-1,3-propanediol monocarbamate:NAD+ oxidoreductase (EC 1.1.1.1), encoded by 1598_._328_._peg_._1311 or 1598_._328_._peg_._2096 or 1598_._328_._peg_._2135 or 1598_._328_._peg_._758.

Genes: 1598_._328_._peg_._1311, 1598_._328_._peg_._2096, 1598_._328_._peg_._2135, 1598_._328_._peg_._758

Subsystem: Drug metabolism - cytochrome P450